One subsystem of RA9 (SystemsBioinformatics/pub-data), a genome-scale metabolic model of Pseudomonas putida KT2440: 9 reactions and 12 genes.

1. triosephosphate isomerase;triose-phosphate isomerase;D-glyceraldehyde-3-phosphate aldose-ketose-isomerase;triose phosphate isomerase, EC 5.3.1.1
   D-glyceraldehyde 3-phosphate ⇌ glycerone phosphate  (system)
   Genes: PP_4715

2. 2,3-bisphosphoglycerate-independent phosphoglycerate mutase;cofactor-independent phosphoglycerate mutase;2,3-bisphosphoglycerate-dependent phosphoglycerate mutase, EC 5.4.2.12
   2-phospho-D-glycerate ⇌ 3-phospho-D-glycerate  (system)
   Genes: PP_5056

3. phosphoglycerate kinase;3-phosphoglycerate kinase, EC 2.7.2.3
   ATP + 3-phospho-D-glycerate ⇌ ADP + 3-phospho-D-glyceroyl-phosphate  (system)
   Genes: PP_4963

4. glyceraldehyde-3-phosphate dehydrogenase;glyceraldehyde 3-phosphate dehydrogenase;NAD+-dependent glyceraldehyde-3-phosphate dehydrogenase;NAD-dependent glyceraldehyde-3-phosphate dehydrogenase, EC 1.2.1.12
   D-glyceraldehyde 3-phosphate + NAD+ + phosphate ⇌ 3-phospho-D-glyceroyl-phosphate + NADH + H+  (system)
   Genes: PP_1009 or PP_2149

5. phosphoglucose isomerase;glucose-6-phosphate isomerase;Glucose-6-phosphate isomerase;glucose 6-phosphate isomerase;phosphohexose isomerase, EC 5.3.1.9
   D-glucose-6-phosphate ⇌ beta-D-fructofuranose 6-phosphate  (system)
   Genes: PP_1808 or PP_4701

6. enolase;phosphoglycerate enolase;phosphopyruvate hydratase, EC 4.2.1.11
   2-phospho-D-glycerate ⇌ phosphoenolpyruvate + H2O  (system)
   Genes: PP_1612

7. pyruvate kinase, EC 2.7.1.40
   ADP + phosphoenolpyruvate + H+ → ATP + pyruvate  (system)
   Genes: PP_1362 or PP_4301

8. pyruvate, water dikinase;phosphoenolpyruvate synthetase, EC 2.7.9.2
   ATP + pyruvate + H2O → AMP + phosphoenolpyruvate + 2 H+ + phosphate  (system)
   Genes: PP_2082

9. fructose 1,6-bisphosphatase;fructose-1,6-bisphosphatase;fructose-1,6-biphosphate phosphatase, EC 3.1.3.11
   fructose 1,6-bisphosphate + H2O → beta-D-fructofuranose 6-phosphate + phosphate  (system)
   Genes: PP_5040

Genes: PP_4963, PP_4715, PP_2082, PP_5056, PP_1808, PP_4701, PP_1612, PP_5040, PP_1362, PP_4301, PP_1009, PP_2149

Subsystem: glycolysis I (from glucose 6-phosphate)